RNA polymerase - Streptococcus agalactiae 138spar
KEGG pathway sagc03020
Organism: Streptococcus agalactiae 138spar (Prokaryotes > Bacteria > Bacilli > Streptococcus)
Projected from a reference pathway through KEGG orthologs, so not all of it need apply to this organism.
Class: Genetic Information Processing > Transcription

[Genes]
* DN94_01880: DNA-directed RNA polymerase subunit beta [K03043; EC 2.7.7.6]
* DN94_01885: DNA-directed RNA polymerase subunit beta' [K03046; EC 2.7.7.6]
* DN94_01415: DNA-directed RNA polymerase subunit alpha [K03040; EC 2.7.7.6]
* DN94_00470: DNA-directed RNA polymerase subunit omega [K03060; EC 2.7.7.6]
* DN94_01590: DNA-directed RNA polymerase subunit delta [K03048]
